B_bin.2 (SizheQiu/OralMicroIX): Threonine and Lysine Metabolism
Organism: an organism or community that the file does not name
15 reactions and 11 genes.
The model file names no subsystems; reactions are grouped by the subsystem or pathway that their identifiers have in BiGG, VMH, KEGG or MetaCyc, so a group may be only a fragment of its pathway.

1. Aspartate kinase (ASPK), EC 2.7.2.4
   L-Aspartate + ATP <=> 4-Phospho-L-aspartate + ADP  (cytosol)
   Genes: k141_3463107_length_31274_cov_9_0000_25 or k141_388857_length_19686_cov_9_0000_19
   Rhea 23776, 23777; KEGG R00480; MetaNetX MNXR96085

2. Aspartate-semialdehyde dehydrogenase (ASAD), EC 1.2.1.11
   L-Aspartate 4-semialdehyde + NADP+ + Phosphate <=> 4-Phospho-L-aspartate + H+ + NADPH  (cytosol)
   Genes: k141_2612105_length_20259_cov_10_0000_21
   Rhea 24284, 24285; KEGG R02291; MetaNetX MNXR96039

3. L-allo-threonine dehydrogenase (ATHRDHr), EC 1.1.1.381
   L-Allo-threonine + NADP+ <=> L-2-Amino-3-oxobutanoate + H+ + NADPH  (cytosol)
   Rhea 30055, 30056; KEGG R10851; MetaNetX MNXR96121

4. Homoserine dehydrogenase (NADPH) (HSDy), EC 1.1.1.3
   L-Homoserine + NADP+ <=> L-Aspartate 4-semialdehyde + H+ + NADPH  (cytosol)
   Genes: k141_3463107_length_31274_cov_9_0000_27
   Rhea 15761, 15762; KEGG R01775; MetaNetX MNXR100734

5. Dihydrodipicolinate synthase (DHDPS)
   L-Aspartate 4-semialdehyde + Pyruvate => 2,3-Dihydrodipicolinate + 2 H2O + H+  (cytosol)
   Rhea 14845, 14846; MetaNetX MNXR125801

6. Dihydrodipicolinate reductase (NADPH) (DHDPRy), EC 1.3.1.26
   2,3-Dihydrodipicolinate + H+ + NADPH => NADP+ + 2,3,4,5-Tetrahydrodipicolinate  (cytosol)
   MetaNetX MNXR134418

7. Tetrahydrodipicolinate succinylase (THDPS), EC 2.3.1.117
   H2O + Succinyl-CoA + 2,3,4,5-Tetrahydrodipicolinate => CoA + N-Succinyl-2-L-amino-6-oxoheptanedioate  (cytosol)
   Rhea 17325, 17326; KEGG R04365; MetaNetX MNXR104806

8. Succinyldiaminopimelate transaminase (SDPTA), EC 2.6.1.17
   2-Oxoglutarate + N-Succinyl-LL-2,6-diaminoheptanedioate <=> L-Glutamate + N-Succinyl-2-L-amino-6-oxoheptanedioate  (cytosol)
   Genes: k141_327008_length_7910_cov_8_3943_2
   Rhea 11960, 11961; KEGG R04475; MetaNetX MNXR104301

9. Succinyl-diaminopimelate desuccinylase (SDPDS), EC 3.5.1.18
   H2O + N-Succinyl-LL-2,6-diaminoheptanedioate => LL-2,6-Diaminoheptanedioate + Succinate  (cytosol)
   Genes: k141_2484727_length_29954_cov_9_9571_24
   Rhea 22608, 22609; KEGG R02734; MetaNetX MNXR104300

10. Diaminopimelate epimerase (DAPE), EC 5.1.1.7
   LL-2,6-Diaminoheptanedioate <=> Meso-2,6-Diaminoheptanedioate  (cytosol)
   Rhea 15393, 15394; KEGG R02735; MetaNetX MNXR97143

11. Diaminopimelate decarboxylase (DAPDC), EC 4.1.1.20
   Meso-2,6-Diaminoheptanedioate + H+ => CO2 + L-Lysine  (cytosol)
   Genes: k141_541658_length_53194_cov_11_0000_45 or k141_999916_length_62521_cov_10_0000_1
   Rhea 15101, 15102; KEGG R00451; MetaNetX MNXR97141

12. Lysine decarboxylase (LYSDC), EC 4.1.1.18
   H+ + L-Lysine => 1,5-Diaminopentane + CO2  (cytosol)
   Genes: k141_541658_length_53194_cov_11_0000_37
   Rhea 22352, 22353; KEGG R00462; MetaNetX MNXR101256

13. L-allo-Threonine Aldolase (THRA2)
   L-Allo-threonine => Acetaldehyde + Glycine  (cytosol)
   Genes: k141_1630679_length_6110_cov_11_0000_2

14. Threonine synthase (THRS), EC 4.2.3.1
   H2O + O-Phospho-L-homoserine => Phosphate + L-Threonine  (cytosol)
   Genes: k141_1348487_length_10455_cov_8_0000_1
   Rhea 10840, 10841; KEGG R01466; MetaNetX MNXR104846

15. Threonine aldolase (THRA), EC 4.1.2.48, 4.1.2.5
   L-Threonine => Acetaldehyde + Glycine  (cytosol)
   Genes: k141_1630679_length_6110_cov_11_0000_2
   Rhea 19625, 19626; KEGG R00751; MetaNetX MNXR104833